139.96 (emmamglass/Bacterial_Pathogens_GENRE_Database): genome-scale metabolic model of Borreliella burgdorferi
File 139.96.sbml in the GitHub repository emmamglass/Bacterial_Pathogens_GENRE_Database.

The model has 565 reactions, 605 metabolites and 283 genes. Metabolites by compartment: cytosol 561, extracellular 44.
The model file names no subsystems; reactions are grouped by the subsystem or pathway that their identifiers have in BiGG, VMH, KEGG or MetaCyc, so a group may be only a fragment of its pathway.

Subsystems (reactions, genes):
- Reactions with no subsystem: 106, 49
- Purine metabolism: 49, 46
- Pyrimidine metabolism: 48, 32
- Exchange and demand reactions: 45, 0
- Transport: 40, 0
- Aminoacyl-tRNA biosynthesis: 21, 23
- Glycolysis / Gluconeogenesis: 19, 19
- Glycerophospholipid metabolism: 11, 6
- Terpenoid backbone biosynthesis: 9, 8
- Pantothenate and CoA biosynthesis: 9, 6
- Fructose and mannose metabolism: 9, 11
- Porphyrin and chlorophyll metabolism: 9, 8
- Cysteine and methionine metabolism: 8, 9
- Peptidoglycan biosynthesis: 8, 11
- Amino sugar and nucleotide sugar metabolism: 8, 8
- Nicotinate and nicotinamide metabolism: 7, 7
- Starch and sucrose metabolism: 7, 8
- Pentose phosphate pathway: 6, 8
- Vitamin B6 metabolism: 6, 2
- Arginine and proline metabolism: 5, 4
- Selenocompound metabolism: 5, 9
- Drug metabolism - other enzymes: 5, 8
- Galactose metabolism: 5, 4
- Propanoate metabolism: 5, 4
- Steroid biosynthesis: 4, 1
- Riboflavin metabolism: 4, 3
- D-Glutamine and D-glutamate metabolism: 4, 4
- Alanine, aspartate and glutamate metabolism: 4, 3
- Inositol phosphate metabolism: 4, 1
- Folate biosynthesis: 4, 1
- One carbon pool by folate: 3, 4
- Thiamine metabolism: 3, 3
- Glycine, serine and threonine metabolism: 3, 3
- Nitrogen metabolism: 3, 3
- D-Alanine metabolism: 3, 2
- Methane metabolism: 3, 3
- Aminobenzoate degradation: 3, 3
- Histidine metabolism: 3, 1
- Glycerolipid metabolism: 3, 3
- Lipoic acid metabolism: 2, 1
- Pentose and glucuronate interconversions: 2, 3
- Streptomycin biosynthesis: 2, 3
- Lysine biosynthesis: 2, 4
- Sulfur metabolism: 2, 2
- Pyruvate metabolism: 2, 2
- Phenylalanine metabolism: 2, 2
- Glutathione metabolism: 2, 1
- Glyoxylate and dicarboxylate metabolism: 2, 2
- Taurine and hypotaurine metabolism: 2, 2
- glycolate and glyoxylate degradation III: 2, 0
- Cyanoamino acid metabolism: 2, 0
- yersiniabactin biosynthesis: 2, 0
- Novobiocin biosynthesis: 2, 0
- Zeatin biosynthesis: 1, 1
- Fatty acid biosynthesis: 1, 2
- molybdenum cofactor biosynthesis: 1, 2
- Sphingolipid metabolism: 1, 1
- Steroid hormone biosynthesis: 1, 1
- glycerol degradation V: 1, 1
- Chloroalkane and chloroalkene degradation: 1, 1
- Styrene degradation: 1, 1
- Tryptophan metabolism: 1, 1
- Fatty Acid Degradation: 1, 1
- Fatty acid elongation: 1, 1
- cyanate degradation: 1, 1
- Synthesis and degradation of ketone bodies: 1, 1
- Carbon fixation in photosynthetic organisms: 1, 1
- Phenylalanine, tyrosine and tryptophan biosynthesis: 1, 1
- 4-aminophenol degradation: 1, 0
- Valine, leucine and isoleucine biosynthesis: 1, 0
- indole-3-acetate inactivation II: 1, 0
- superpathway of chorismate metabolism: 1, 0
- hydrogen production I: 1, 0
- superpathway of indole-3-acetate conjugate biosynthesis: 1, 0
- superpathway of coenzyme A biosynthesis III (mammals): 1, 0
- nitrogen fixation II (flavodoxin): 1, 0
- glycolate degradation II: 1, 0
- L-phenylalanine degradation III: 1, 0
- iron reduction and absorption: 1, 0
- L-proline biosynthesis II (from arginine): 1, 0
- superpathway of L-aspartate and L-asparagine biosynthesis: 1, 0
- Ubiquinone and other terpenoid-quinone biosynthesis: 1, 0
- nitrite-dependent anaerobic methane oxidation: 1, 0
- NAD salvage pathway II (PNC IV cycle): 1, 0
- holomycin biosynthesis: 1, 0
- L-tyrosine degradation III: 1, 0
- archaetidylserine and archaetidylethanolamine biosynthesis: 1, 0
- lovastatin biosynthesis: 1, 0
- nitrogen fixation I (ferredoxin): 1, 0

Biomass reaction Biomass Reaction: 0.4 Protein biosynthesis + 0.15 RNA transcription + 0.05 DNA replication + 0.05 Lipid + 0.2 Cofactor Pool + 20 H2O + 20 ATP => Biomass + 20 ADP + 20 Phosphate